One subsystem of KBase model GCF_000767465.1, a genome-scale metabolic model of Novosphingobium pentaromativorans US6-1: 51 reactions and 54 genes.
The model file names no subsystems; reactions are grouped by the subsystem or pathway that their identifiers have in BiGG, VMH, KEGG or MetaCyc, so a group may be only a fragment of its pathway.

- H2O [cytosol] + ATP [cytosol] + Pb [cytosol] => ADP [cytosol] + Phosphate [cytosol] + H+ [cytosol] + Pb [extracellular space]. Lead (Pb+2) ABC transporter, encoded by JI59_RS04825 and JI59_RS15360 and JI59_RS22005 and JI59_RS04510 and JI59_RS22180 and JI59_RS22265 and JI59_RS04715 and JI59_RS06970.
- H2O [cytosol] + ATP [cytosol] + L-alanylglycine [extracellular space] => ADP [cytosol] + Phosphate [cytosol] + H+ [cytosol] + L-alanylglycine [cytosol]. oligopeptide-transporting ATPase (EC 3.6.3.23, 3.A.1.5.-), encoded by JI59_RS13400 or (JI59_RS03915 and JI59_RS13420).
- H2O [cytosol] + ATP [cytosol] + ala-L-Thr-L [extracellular space] => ADP [cytosol] + Phosphate [cytosol] + H+ [cytosol] + ala-L-Thr-L [cytosol]. Dipeptide transport via ABC system (ala-thr) (EC 3.A.1.5.-), encoded by JI59_RS13400 or (JI59_RS03915 and JI59_RS13420).
- PPi [cytosol] + H+ [cytosol] => PPi [extracellular space] + H+ [extracellular space]. phosphate ABC transporter permease protein, encoded by JI59_RS12980.
- H2O [cytosol] + ATP [cytosol] + ala-L-glu-L [extracellular space] => ADP [cytosol] + Phosphate [cytosol] + H+ [cytosol] + ala-L-glu-L [cytosol]. Dipeptide transport via ABC system (ala-glu) (EC 3.A.1.5.-), encoded by JI59_RS13400 or (JI59_RS03915 and JI59_RS13420).
- Phosphoenolpyruvate [cytosol] + Salicin [extracellular space] <=> Pyruvate [cytosol] + Salicin-6P [cytosol]. salicin transport via PEP:Pyr PTS, encoded by JI59_RS21425 and JI59_RS08575.
- H2O [cytosol] + ATP [cytosol] + Cys-Gly [extracellular space] => ADP [cytosol] + Phosphate [cytosol] + H+ [cytosol] + Cys-Gly [cytosol]. oligopeptide-transporting ATPase (EC 3.6.3.23, 3.A.1.5.-), encoded by JI59_RS13400 or (JI59_RS03915 and JI59_RS13420).
- (R)-3-Hydroxybutanoate [extracellular space] <=> (R)-3-Hydroxybutanoate [cytosol]. transport of (r)-3-hydroxybutanoate [extraorganism-cytosol](passive), encoded by JI59_RS06595.
- NH3 [extracellular space] <=> NH3 [cytosol]. Ammonia transport via diffusion, encoded by JI59_RS02795 and JI59_RS10025.
- H2O [cytosol] + ATP [cytosol] + Gly-Met [extracellular space] => ADP [cytosol] + Phosphate [cytosol] + H+ [cytosol] + Gly-Met [cytosol]. oligopeptide-transporting ATPase (EC 3.6.3.23, 3.A.1.5.-), encoded by JI59_RS13400 or (JI59_RS03915 and JI59_RS13420).
- H+ [extracellular space] + GABA [extracellular space] <=> H+ [cytosol] + GABA [cytosol]. Proline-specific permease, encoded by JI59_RS21275.
- 0.5 O2 [cytosol] + 2.5 H+ [cytosol] + Ubiquinol-8 [cytosol] => H2O [cytosol] + 2.5 H+ [extracellular space] + Ubiquinone-8 [cytosol]. cytochrome oxidase bo3 (ubiquinol-8: 2.5 protons), encoded by JI59_RS15345 or JI59_RS15335 or JI59_RS15330 or JI59_RS15340 or (JI59_RS10400 and JI59_RS10405) or JI59_RS01185 or (JI59_RS10545 and JI59_RS10550).
- H+ [extracellular space] + Palmitate [extracellular space] <=> H+ [cytosol] + Palmitate [cytosol]. Hexadecanoate transport via proton symport, encoded by JI59_RS12565.
- H2O [cytosol] + ATP [cytosol] + ala-L-asp-L [extracellular space] => ADP [cytosol] + Phosphate [cytosol] + H+ [cytosol] + ala-L-asp-L [cytosol]. oligopeptide-transporting ATPase (EC 3.6.3.23, 3.A.1.5.-), encoded by JI59_RS13400 or (JI59_RS03915 and JI59_RS13420).
- H2O [cytosol] + ATP [cytosol] + Gly-Phe [extracellular space] => ADP [cytosol] + Phosphate [cytosol] + H+ [cytosol] + Gly-Phe [cytosol]. Gly-Phe ABC transporters (EC 3.A.1.5.-), encoded by JI59_RS13400 or (JI59_RS03915 and JI59_RS13420).
- H2O [cytosol] + ATP [cytosol] + Ferrichrome [extracellular space] => ADP [cytosol] + Phosphate [cytosol] + H+ [cytosol] + Ferrichrome [cytosol]. ferrichrome transport via ABC system, encoded by JI59_RS01030 and JI59_RS01035 and JI59_RS01025.
- H2O [cytosol] + ATP [cytosol] + Gly-Cys [extracellular space] => ADP [cytosol] + Phosphate [cytosol] + H+ [cytosol] + Gly-Cys [cytosol]. Gly-Cys ABC transporters (EC 3.A.1.5.-), encoded by JI59_RS13400 or (JI59_RS03915 and JI59_RS13420).
- H2O [cytosol] + ATP [cytosol] + Gly-Gln [extracellular space] => ADP [cytosol] + Phosphate [cytosol] + H+ [cytosol] + Gly-Gln [cytosol]. oligopeptide-transporting ATPase (EC 3.6.3.23, 3.A.1.5.-), encoded by JI59_RS13400 or (JI59_RS03915 and JI59_RS13420).
- H2O [cytosol] + ATP [cytosol] + Vitamin B12r [extracellular space] => ADP [cytosol] + Phosphate [cytosol] + H+ [cytosol] + Vitamin B12r [cytosol]. ATP phosphohydrolase (vitamin B12-importing) (EC 3.6.3.33), encoded by JI59_RS15095 and JI59_RS15100.
- Arsenate [cytosol] => Arsenate [extracellular space]. Arsenate transporter, encoded by JI59_RS07030.
- Phosphate [cytosol] + H+ [cytosol] => Phosphate [extracellular space] + H+ [extracellular space]. Inorganic phosphate transporter (EC 2.A.20.-.-), encoded by JI59_RS12980.
- Zn2+ [cytosol] + H+ [extracellular space] + K+ [extracellular space] <=> Zn2+ [extracellular space] + H+ [cytosol] + K+ [cytosol]. ZN2t4, encoded by JI59_RS22175 and JI59_RS12620 and JI59_RS22375 and JI59_RS07605 and JI59_RS16080 and JI59_RS07610.
- H2O [cytosol] + ATP [cytosol] + Gly-Tyr [extracellular space] => ADP [cytosol] + Phosphate [cytosol] + H+ [cytosol] + Gly-Tyr [cytosol]. Gly-Try ABC transporters (EC 3.A.1.5.-), encoded by JI59_RS13400 or (JI59_RS03915 and JI59_RS13420).
- H+ [cytosol] + Na+ [extracellular space] <=> H+ [extracellular space] + Na+ [cytosol]. Proton sodium antiport, encoded by JI59_RS00330 or JI59_RS16140 or JI59_RS23200 or JI59_RS23200.
- H+ [extracellular space] + Myristic acid [extracellular space] <=> H+ [cytosol] + Myristic acid [cytosol]. Tetradecanoate transport via proton symport, encoded by JI59_RS12565.
- Co2+ [cytosol] <=> Co2+ [extracellular space]. cobalt transport in/out via permease (no H+), encoded by JI59_RS11955.
- H2O [cytosol] + ATP [cytosol] + Ala-Leu [extracellular space] => ADP [cytosol] + Phosphate [cytosol] + H+ [cytosol] + Ala-Leu [cytosol]. oligopeptide-transporting ATPase (EC 3.6.3.23, 3.A.1.5.-), encoded by JI59_RS13400 or (JI59_RS03915 and JI59_RS13420).
- H+ [extracellular space] + K+ [extracellular space] + Cd2+ [cytosol] <=> H+ [cytosol] + K+ [cytosol] + Cd2+ [extracellular space]. cadminum transport out via antiport, encoded by JI59_RS22175 and JI59_RS12620 and JI59_RS22375 and JI59_RS07605 and JI59_RS16080 and JI59_RS07610.
- H2O [cytosol] + ATP [cytosol] + gly-asp-L [extracellular space] => ADP [cytosol] + Phosphate [cytosol] + H+ [cytosol] + gly-asp-L [cytosol]. oligopeptide-transporting ATPase (EC 3.6.3.23), encoded by JI59_RS13400 or (JI59_RS03915 and JI59_RS13420).
- H2O [cytosol] + ATP [cytosol] + gly-pro-L [extracellular space] => ADP [cytosol] + Phosphate [cytosol] + H+ [cytosol] + gly-pro-L [cytosol]. Dipeptide transport via ABC system (gly-pro-L) (EC 3.A.1.5.-), encoded by JI59_RS13400 or (JI59_RS03915 and JI59_RS13420).
- Sulfate [extracellular space] + H+ [extracellular space] <=> Sulfate [cytosol] + H+ [cytosol]. sulfate transport in via proton symport (EC 2.A.53.-.-), encoded by JI59_RS05875 and JI59_RS22495.
- 0.5 O2 [cytosol] + 6 H+ [cytosol] + 2 Cytochrome c2+ [cytosol] <=> H2O [cytosol] + 4 H+ [extracellular space] + 2 Cytochrome c3+ [cytosol]. cytochrome-c oxidase (H+/e- = 2) (EC 1.9.3.1), encoded by JI59_RS22395 and JI59_RS09130 and JI59_RS20060 and JI59_RS09115 and JI59_RS09135 and JI59_RS22400.
- H2O [cytosol] + ATP [cytosol] + Gly-Leu [extracellular space] => ADP [cytosol] + Phosphate [cytosol] + H+ [cytosol] + Gly-Leu [cytosol]. Gly-Leu ABC transporters (EC 3.A.1.5.-), encoded by JI59_RS13400 or (JI59_RS03915 and JI59_RS13420).
- O2 [extracellular space] <=> O2 [cytosol]. O2 transport via diffusion, no gene assigned.
- H2O [cytosol] + ATP [cytosol] + Vitamin B12 [extracellular space] => ADP [cytosol] + Phosphate [cytosol] + H+ [cytosol] + Vitamin B12 [cytosol]. Vitamin ABC transport, encoded by JI59_RS15095 and JI59_RS15100.
- H+ [extracellular space] + Choline [extracellular space] <=> H+ [cytosol] + Choline [cytosol]. choline transport via proton symport, encoded by JI59_RS15365.
- H2O [cytosol] + ATP [cytosol] + gly-glu-L [extracellular space] => ADP [cytosol] + Phosphate [cytosol] + H+ [cytosol] + gly-glu-L [cytosol]. Dipeptide transport via ABC system (gly-glu), encoded by JI59_RS13400 or (JI59_RS03915 and JI59_RS13420).
- H2O [cytosol] + ATP [cytosol] + Ala-Gln [extracellular space] => ADP [cytosol] + Phosphate [cytosol] + H+ [cytosol] + Ala-Gln [cytosol]. oligopeptide-transporting ATPase (EC 3.6.3.23, 3.A.1.5.-), encoded by JI59_RS13400 or (JI59_RS03915 and JI59_RS13420).
- H2O [cytosol] + ATP [cytosol] + met-L-ala-L [extracellular space] => ADP [cytosol] + Phosphate [cytosol] + H+ [cytosol] + met-L-ala-L [cytosol]. Dipeptide transport via ABC system (met-ala) (EC 3.A.1.5.-), encoded by JI59_RS13400 or (JI59_RS03915 and JI59_RS13420).
- H2O [cytosol] + ATP [cytosol] + gly-asn-L [extracellular space] => ADP [cytosol] + Phosphate [cytosol] + H+ [cytosol] + gly-asn-L [cytosol]. Dipeptide transport via ABC system (gly-asn) (EC 3.A.1.5.-), encoded by JI59_RS13400 or (JI59_RS03915 and JI59_RS13420).
- H+ [extracellular space] + ocdca [extracellular space] <=> H+ [cytosol] + ocdca [cytosol]. Octadecanoate transport via proton symport, encoded by JI59_RS12565.
- H2O [cytosol] + ATP [cytosol] + Ala-His [extracellular space] => ADP [cytosol] + Phosphate [cytosol] + H+ [cytosol] + Ala-His [cytosol]. oligopeptide-transporting ATPase (EC 3.6.3.23, 3.A.1.5.-), encoded by JI59_RS13400 or (JI59_RS03915 and JI59_RS13420).
- CO2 [extracellular space] <=> CO2 [cytosol]. CO2 transporter via diffusion, no gene assigned.
- 4-Hydroxy-benzylalcohol [cytosol] => 4-Hydroxy-benzylalcohol [extracellular space]. transport of 4-hydroxybenzyl alcohol [extraorganism-cytosol](passive), no gene assigned.
- Cl- [extracellular space] => Cl- [cytosol]. chlorideion transport out via diffusion, no gene assigned.
- H2O [cytosol] + ATP [cytosol] + Cu2+ [extracellular space] => ADP [cytosol] + Phosphate [cytosol] + Cu2+ [cytosol] + H+ [cytosol]. Copper transport via ABC system, encoded by JI59_RS04825 and JI59_RS15360 and JI59_RS22005 and JI59_RS04510 and JI59_RS22180 and JI59_RS22265 and JI59_RS04715 and JI59_RS06970.
- H2O [cytosol] + ATP [cytosol] + Cu2+ [cytosol] => ADP [cytosol] + Phosphate [cytosol] + Cu2+ [extracellular space] + H+ [cytosol]. Copper-transporting ATPase (EC 3.6.3.-, 3.6.3.4, 3.A.3.-.-), encoded by JI59_RS04825 and JI59_RS15360 and JI59_RS22005 and JI59_RS04510 and JI59_RS22180 and JI59_RS22265 and JI59_RS04715 and JI59_RS06970.
- H2O [cytosol] + ATP [cytosol] + Mg [extracellular space] => ADP [cytosol] + Phosphate [cytosol] + H+ [cytosol] + Mg [cytosol]. Mg2+-importing ATPase (EC 3.6.3.2, 7.2.2.m), no gene assigned.
- Mg [cytosol] <=> Mg [extracellular space]. magnesium transport in/out via permease (no H+) (EC 1.A.35.-.-), encoded by JI59_RS11955.
- L-Proline [cytosol] <=> L-Proline [extracellular space]. EX_pro_L_e, encoded by JI59_RS19070.
- H+ [extracellular space] + L-Proline [extracellular space] <=> H+ [cytosol] + L-Proline [cytosol]. L-proline transport in via proton symport, encoded by JI59_RS19070.

Genes: JI59_RS04825, JI59_RS15360, JI59_RS22005, JI59_RS04510, JI59_RS22180, JI59_RS22265, JI59_RS04715, JI59_RS06970, JI59_RS13400, JI59_RS03915, JI59_RS13420, JI59_RS12980, JI59_RS21425, JI59_RS08575, JI59_RS06595, JI59_RS02795, JI59_RS10025, JI59_RS21275, JI59_RS15345, JI59_RS15335, JI59_RS15330, JI59_RS15340, JI59_RS10400, JI59_RS10405, JI59_RS01185, JI59_RS10545, JI59_RS10550, JI59_RS12565, JI59_RS01030, JI59_RS01035, JI59_RS01025, JI59_RS15095, JI59_RS15100, JI59_RS07030, JI59_RS22175, JI59_RS12620, JI59_RS22375, JI59_RS07605, JI59_RS16080, JI59_RS07610, JI59_RS19070, JI59_RS00330, JI59_RS16140, JI59_RS23200, JI59_RS11955, JI59_RS05875, JI59_RS22495, JI59_RS22395, JI59_RS09130, JI59_RS20060, JI59_RS09115, JI59_RS09135, JI59_RS22400, JI59_RS15365

Subsystem: Transport